AGORA2 Enterococcus faecalis Merz89: Reactions with no subsystem
Organism: Enterococcus faecalis Merz89
11 reactions and 10 genes.

reaction | equation | compartment | EC | gene rule | PMID
ATP synthase (four protons for one ATP) | ADP [cytosol] + 4 H+ [extracellular space] + phosphate [cytosol] => ATP [cytosol] + H2O [cytosol] + 3 H+ [cytosol] | several | 3.6.3.14 | unknown gene and WU3_RS09760 and WU3_RS09765 and unknown gene and WU3_RS09780 and unknown gene and WU3_RS09770 and unknown gene and WU3_RS09775 | -
cytochrome oxidase bd (ubiquinol-8: 2 protons) | 2 H+ [cytosol] + 0.5 O2 [cytosol] + Ubiquinol-8 [cytosol] => H2O [cytosol] + 2 H+ [extracellular space] + Ubiquinone-8 [cytosol] | several | 1.10.3.14 | 1169250.3.1879_19.peg or 1169250.3.1880.peg | -
frdo | Reduced ferredoxin + NADP+ => Oxidized ferredoxin + H+ + NADPH | cytosol | 1.18.1.2 | - | -
hydrogenase (ubiquinone-8: 2 protons) | Hydrogen [cytosol] + 2 H+ [cytosol] + Ubiquinone-8 [cytosol] => 2 H+ [extracellular space] + Ubiquinol-8 [cytosol] | several | 1.12.99.6 | unknown gene and WU3_RS08155 and unknown genes | -
NADH dehydrogenase (ubiquinone-8 ) | H+ + NADH + Ubiquinone-8 => NAD+ + Ubiquinol-8 | cytosol | 1.6.5.3 | WU3_RS08125 or WU3_RS15450 | -
cytochrome oxidase bd (menaquinol-8: 2 protons) | 2 H+ [cytosol] + Menaquinol 8 [cytosol] + 0.5 O2 [cytosol] => H2O [cytosol] + 2 H+ [extracellular space] + Menaquinone 8 [cytosol] | several | 1.10.3.12 | 1169250.3.1879_19.peg or 1169250.3.1880.peg | -
NADH dehydrogenase (menaquinone-8 & 0 protons) | H+ + Menaquinone 8 + NADH => Menaquinol 8 + NAD+ | cytosol | 1.6.5.3 | WU3_RS15450 or WU3_RS08125 | -
Trimethylamine N-oxide reductase (menaquinol 8) | H+ + Menaquinol 8 + Trimethylamine N-oxide => H2O + Menaquinone 8 + trimethylamine | cytosol | 1.6.6.9 | - | -
bio1 | 0.0079397 10-Formyltetrahydrofolate + 0.0079397 2-Demethylmenaquinone 8 + 0.0079397 5-Methyltetrahydrofolate + 0.0079397 acyl carrier protein + 0.0018061 Peptidoglycan polymer (n subunits) + 0.0079397 Adenosylcobalamin + 0.0018061 Anteisoheptadecanoyllipoteichoic acid (n=24), linked, unsubstituted + 0.0018061 Anteisoheptadecanoyllipoteichoic acid (n=24), linked, N-acetyl-D-glucosamine + 0.0018061 Anteisoheptadecanoyllipoteichoic acid (n=24), linked, D-alanine substituted + 0.0018061 Anteisoheptadecanoyllipoteichoic acid (n=24), linked, glucose substituted + 0.26756 L-alanine + 0.0079397 S-Adenosyl-L-methionine + 0.1934 L-arginine + 0.14833 L-asparagine + 0.14833 L-aspartate + 41.2914 ATP + 0.0079397 calcium(2+) + 0.0079397 Chloride + 0.0085871 cardiolipin (tetraoctadecanoyl, n-C18:0) + 0.0085871 cardiolipin (14-methyl-hexadecanoyl, anteiso-C17) + 0.0085871 cardiolipin (15-methyl-hexadecanoyl, iso-C17) + 0.0079397 CoA + 0.0079397 Co2+ + 0.026124 CTP + 0.0079397 Cu2+ + 0.056954 L-cysteine + 0.016798 dATP + 0.010079 dCTP + 0.010079 dGTP + DNA replication + 0.016798 dTTP + 0.0079397 FAD + 0.0079397 Fe2+ + 0.0079397 Fe3+ + 0.261 L-glutamine + 0.261 L-glutamate + 0.40933 Glycine + 0.0018061 glycerol teichoic acid (n=45), linked, unsubstituted + 0.0018061 glycerol teichoic acid (n=45), linked, D-ala substituted + 0.0018061 glycerol teichoic acid (n=45), linked, glucose substituted + 0.0079397 Reduced glutathione + 0.042403 GTP + 41.257 H+ + 0.081948 L-histidine + 0.0018061 Isoheptadecanoyllipoteichoic acid (n=24), linked, unsubstituted + 0.0018061 Isoheptadecanoyllipoteichoic acid (n=24), linked, N-acetyl-D-glucosamine + 0.0018061 Isoheptadecanoyllipoteichoic acid (n=24), linked, D-alanine substituted + 0.0018061 Isoheptadecanoyllipoteichoic acid (n=24), linked, glucose substituted + 0.27043 L-isoleucine + 0.0079397 potassium + 0.34746 L-leucine + 0.3237 L-lysine + 0.1135 L-methionine + 0.0079397 magnesium + 0.0079397 Mn2+ + 0.0079397 Menaquinone 8 + 0.0079397 NAD+ + 0.0079397 NADP+ + 0.0085871 phosphatidylethanolamine (dioctadecanoyl, n-C18:0) + 0.0085871 Phosphatidylethanolamine (14-methyl-hexadecanoyl, anteiso-C17) + 0.0085871 Phosphatidylethanolamine (15-methyl-hexadecanoyl, iso-C17) + 0.0085871 Phosphatidylglycerol (dioctadecanoyl, n-C18:0) + 0.0085871 Phosphatidylglycerol (14-methyl-hexadecanoyl, anteiso-C17) + 0.0085871 Phosphatidylglycerol (15-methyl-hexadecanoyl, iso-C17) + 0.17619 L-phenylalanine + 0.0079397 Protoheme + 0.16103 L-proline + Protein biosynthesis + 0.0079397 Putrescine + 0.0079397 Pyridoxal 5-phosphate + 0.0079397 Ubiquinone-8 + 0.0079397 Riboflavin + RNA transcription + 0.21675 L-serine + 0.0079397 Siroheme + 0.0079397 sulfate + 0.0079397 Spermidine + 0.0018061 Stearoyllipoteichoic acid (n=24), linked, unsubstituted + 0.0018061 Stearoyllipoteichoic acid (n=24), linked, N-acetyl-D-glucosamine + 0.0018061 Stearoyllipoteichoic acid (n=24), linked, D-alanine substituted + 0.0018061 Stearoyllipoteichoic acid (n=24), linked, glucose substituted + 0.0018061 minor teichoic acid (acetylgalactosamine glucose phosphate, n=30) + 0.0079397 5,6,7,8-Tetrahydrofolate + 0.0079397 Thiamine diphosphate + 0.18684 L-threonine + 0.054496 L-tryptophan + 0.11104 L-tyrosine + 0.0018061 Undecaprenyl diphosphate + 0.028225 UTP + 0.30772 L-valine + 0.0079397 Zinc => 0.0072242 Peptidoglycan polymer (n-1 subunits) + 41.257 ADP + 0.0079397 apoprotein + Produced biomass + 0.0079397 Cobinamide + 0.0079397 5,6-Dimethylbenzimidazole + 45.354 H2O + 41.2491 phosphate + 0.1849 Diphosphate | cytosol | - | - | -
NADH dehydrogenase (demethylmenaquinone-8 & 0 protons) | 2-Demethylmenaquinone 8 + H+ + NADH => 2-Demethylmenaquinol 8 + NAD+ | cytosol | 1.6.5.3 | WU3_RS08125 or WU3_RS15450 | -
Trimethylamine N-oxide reductase (demethylmenaquinol 8) | 2-Demethylmenaquinol 8 + H+ + Trimethylamine N-oxide => 2-Demethylmenaquinone 8 + H2O + trimethylamine | cytosol | 1.6.6.9 | - | -